Cardiolipin Biosynthesis CL(14:0/20:4(5Z,8Z,11Z,14Z)/16:1(9Z)/18:2(9Z,12Z)) (SMP0276475)

Organism: Mus musculus
Category: Metabolite Pathway / Metabolic

Description:
Cardiolipin (CL) is an important component of the inner mitochondrial membrane where it constitutes about 20% of the total lipid composition. It is essential for the optimal function of numerous enzymes that are involved in mitochondrial energy metabolism (Wikipedia). Cardiolipin biosynthesis occurs mainly in the mitochondria, but there also exists an alternative synthesis route for CDP-diacylglycerol that takes place in the endoplasmic reticulum. This second route may supplement this pathway. All membrane-localized enzymes are coloured dark green in the image. First, dihydroxyacetone phosphate (or glycerone phosphate) from glycolysis is used by the cytosolic enzyme glycerol-3-phosphate dehydrogenase [NAD(+)] to synthesize sn-glycerol 3-phosphate. Second, the mitochondrial outer membrane enzyme glycerol-3-phosphate acyltransferase esterifies an acyl-group to the sn-1 position of sn-glycerol 3-phosphate to form 1-acyl-sn-glycerol 3-phosphate (lysophosphatidic acid or LPA). Third, the enzyme 1-acyl-sn-glycerol-3-phosphate acyltransferase converts LPA into phosphatidic acid (PA or 1,2-diacyl-sn-glycerol 3-phosphate) by esterifying an acyl-group to the sn-2 position of the glycerol backbone. PA is then transferred to the inner mitochondrial membrane to continue cardiolipin synthesis. Fourth, magnesium-dependent phosphatidate cytidylyltransferase catalyzes the conversion of PA into CDP-diacylglycerol. Fifth, CDP-diacylglycerol--glycerol-3-phosphate 3-phosphatidyltransferase synthesizes phosphatidylglycerophosphate (PGP). Sixth, phosphatidylglycerophosphatase and protein-tyrosine phosphatase dephosphorylates PGP to form phosphatidylglycerol (PG). Last, cardiolipin synthase catalyzes the synthesis of cardiolipin by transferring a phosphatidyl group from a second CDP-diacylglycerol to PG. It requires a divalent metal cation cofactor.

Reactions among these elements:
1. Dihydroxyacetone phosphate + NADH => Glycerol 3-phosphate + NAD; catalyst: Glycerol-3-phosphate dehydrogenase [NAD(+)], cytoplasmic (Gpd1)
2. CDP-DG(14:0/20:4(5Z,8Z,11Z,14Z)) + Glycerol 3-phosphate => PGP(14:0/20:4(5Z,8Z,11Z,14Z)) + Cytidine monophosphate; catalyst: CDP-diacylglycerol--glycerol-3-phosphate 3-phosphatidyltransferase, mitochondrial
3. Tetradecanoyl-CoA  + Glycerol 3-phosphate => Coenzyme A + LysoPA(14:0/0:0); catalyst: Glycerol-3-phosphate acyltransferase (Gpam), glycerol-3-phosphate acyltransferase
4. LysoPA(14:0/0:0) + Arachidonyl-CoA => Coenzyme A + PA(14:0/20:4(5Z,8Z,11Z,14Z)); catalyst: 1-Acyl-sn-glycerol-3-phosphate acyltransferase epsilon

Proteins:
Glycerol-3-phosphate dehydrogenase [NAD(+)], cytoplasmic (Gpd1, P13707); Glycerol-3-phosphate dehydrogenase [NAD(+)], cytoplasmic (Gpd1, Q5DTS5); 1-Acyl-sn-glycerol-3-phosphate acyltransferase epsilon (Agpat5, Q9D1E8); 1-acyl-sn-glycerol-3-phosphate acyltransferase epsilon (Agpat5, Q8CGN6); Phosphatidate cytidylyltransferase 2 (Cds2, Q99L43); Phosphatidate cytidylyltransferase 2 (Cds2, Q6NSU1); CDP-diacylglycerol--glycerol-3-phosphate 3-phosphatidyltransferase, mitochondrial (Pgs1, Q8BHF7); CDP-diacylglycerol--glycerol-3-phosphate 3-phosphatidyltransferase, mitochondrial (Pgs1, Q8R4R7); Phosphatidylglycerophosphatase and protein-tyrosine phosphatase 1 (Ptpmt1, Q66GT5); Phosphatidylglycerophosphatase and protein-tyrosine phosphatase 1 (Ptpmt1, Q9D622); Glycerol-3-phosphate acyltransferase; Cardiolipin synthase

Genes in the diagram:
Gpam, Crls1

Metabolites:
Arachidonyl-CoA; CDP-DG(14:0/20:4(5Z,8Z,11Z,14Z)); CDP-DG(16:1(9Z)/18:2(9Z,12Z)); Coenzyme A; Cytidine monophosphate; Cytidine triphosphate; Dihydroxyacetone phosphate; Glycerol 3-phosphate; Hydrogen Ion; LysoPA(14:0/0:0); NAD; NADH; PA(14:0/20:4(5Z,8Z,11Z,14Z)); PG(16:0/16:0); PGP(14:0/20:4(5Z,8Z,11Z,14Z)); Phosphate; Pyrophosphate; Tetradecanoyl-CoA ; Water

References:
PMID 3027100, PMID 3755721, PMID 3015943, PMID 1721057, PMID 16682971, PMID 16141072